A KEGG organism pathway
Organism: Sphingomonas sp. J315 (Prokaryotes > Bacteria > Alphaproteobacteria > Sphingomonas)
Derived from the reference map by orthology, which does not show that the pathway is active here.
Only part of this genome's gene assignments is listed here.

[Reactions]
* UDP-alpha-D-galactose <=> UDP-glucose. UDP-glucose <=> UDP-alpha-D-galactose (R00291, EC 5.1.3.2). Catalysed by UDP-glucose 4-epimerase: galE (LRS08_03825).

This pathway is Galactose metabolism - Sphingomonas sp. J315.
KEGG pathway spjn00052
Class: Metabolism > Carbohydrate metabolism
